TBhypo3463_SEED_model (celawson87/reverseEcology): Terpenoid backbone biosynthesis
Organism: an organism or community that the file does not name
11 reactions and 7 genes.
The model file names no subsystems; reactions are grouped by the subsystem or pathway that their identifiers have in BiGG, VMH, KEGG or MetaCyc, so a group may be only a fragment of its pathway.

reaction | equation | compartment | EC | gene rule | PMID
rxn03908_c0: ATP: 4-(Cytidine 5'-diphospho)-2-C-methyl-D-erythritol | 4--cytidine5-diphospho-2-C-methyl-D-erythritol + ATP ⇌ 2-phospho-4--cytidine5-diphospho-2-C-methyl-D-erythritol + ADP | cytosol_0 | 2.7.1.148 | kb|g.261659.CDS.249 | -
rxn03910_c0: 2-Phospho-4-(cytidine 5'-diphospho)-2-C-methyl-D-erythritol | 2-phospho-4--cytidine5-diphospho-2-C-methyl-D-erythritol ⇌ 2-C-methyl-D-erythritol2-4-cyclodiphosphate + CMP | cytosol_0 | 4.6.1.12 | kb|g.261659.CDS.436 | -
rxn04113_c0: isopentenyl-diphosphate:NAD(P)+ oxidoreductase | H+ + 1-Hydroxy-2-methyl-2-butenyl 4-diphosphate + NADPH → Isopentenyldiphosphate + NADP + H2O | cytosol_0 | 1.17.1.2 | kb|g.261659.CDS.797 | -
rxn01486_c0: trans,trans-Farnesyl-diphosphate:isopentenyl-diphosphate | Isopentenyldiphosphate + Farnesyldiphosphate → Geranylgeranyl diphosphate + PPi | cytosol_0 | 2.5.1.29 | kb|g.261659.CDS.521 | -
rxn04308_c0: di-trans,poly-cis-Decaprenyl-diphosphate:isopentenyl-diphosphate | 7 Isopentenyldiphosphate + trans,trans,cis-Geranylgeranyl diphosphate → Bactoprenyl diphosphate + 7 PPi | cytosol_0 | 2.5.1.31 | kb|g.261659.CDS.639 or kb|g.261659.CDS.414 | -
rxn01466_c0: Geranyl-diphosphate:isopentenyl-diphosphate geranyltrans-transferase | Isopentenyldiphosphate + Geranyldiphosphate → PPi + Farnesyldiphosphate | cytosol_0 | 2.5.1.1 | kb|g.261659.CDS.521 and kb|g.261659.CDS.521 and unknown gene and kb|g.261659.CDS.521 | -
rxn01213_c0: Dimethylallyl-diphosphate:isopentenyl-diphosphate | Isopentenyldiphosphate + DMAPP → PPi + Geranyldiphosphate | cytosol_0 | 2.5.1.1 | kb|g.261659.CDS.521 and kb|g.261659.CDS.521 and unknown gene and kb|g.261659.CDS.521 | -
rxn04996_c0: dimethyallyl diphosphate:NADP+ oxidoreductase | H+ + 1-Hydroxy-2-methyl-2-butenyl 4-diphosphate + NADPH → NADP + H2O + DMAPP | cytosol_0 | 1.17.1.2 | kb|g.261659.CDS.797 | -
rxn03958_c0: 1-Deoxy-D-xylulose-5-phosphate isomeroreductase | NADP + 2-C-methyl-D-erythritol4-phosphate ⇌ H+ + 1-deoxy-D-xylulose5-phosphate + NADPH | cytosol_0 | 1.1.1.267 | kb|g.261659.CDS.663 | -
rxn08756_c0: 1-hydroxy-2-methyl-2-(E)-butenyl 4-diphosphate reductase (ipdp) | H+ + NADH + 1-Hydroxy-2-methyl-2-butenyl 4-diphosphate → Isopentenyldiphosphate + H2O + NAD | cytosol_0 | 1.17.1.2 | kb|g.261659.CDS.797 | -
rxn08352_c0: 1-hydroxy-2-methyl-2-(E)-butenyl 4-diphosphate reductase (dmpp) | H+ + NADH + 1-Hydroxy-2-methyl-2-butenyl 4-diphosphate → H2O + NAD + DMAPP | cytosol_0 | 1.17.1.2 | kb|g.261659.CDS.797 | -